Model Exported from COBRA Toolbox (hongzhonglu/yeast_GEM_multi_omics_analysis): Complex alcohol metabolism
Organism: Saccharomyces cerevisiae S288C
16 reactions and 14 genes.

1. 3-methyl-2-oxobutanoate decarboxylase
   3-methyl-2-oxobutanoate + H+ => CO2 + isobutyraldehyde  (cytoplasm)
   Genes: PDC6 [YGR087C] or PDC1 [YLR044C] or PDC5 [YLR134W]

2. aldehyde dehydrogenase (isobutyl alcohol, NAD)
   H+ + isobutyraldehyde + NADH => isobutanol + NAD  (cytoplasm)
   Genes: ADH5 [YBR145W] or SFA1 [YDL168W] or ADH1 [YOL086C]

3. alcohol acetyltransferase (isobutyl alcohol)
   acetyl-CoA + isobutanol => CoA + isobutyl acetate  (cytoplasm)
   Genes: ATF2 [YGR177C] or ATF1 [YOR377W]

4. aldehyde dehydrogenase (isobutyl alcohol, NADP)
   H+ + isobutyraldehyde + NADPH => isobutanol + NADP(+)  (cytoplasm)
   Genes: ADH7 [YCR105W] or ADH6 [YMR318C]

5. 3-methyl-2-oxopentanoate decarboxylase
   (S)-3-methyl-2-oxopentanoate + H+ => 2-methylbutanal + CO2  (cytoplasm)
   Genes: THI3 [YDL080C] or PDC6 [YGR087C] or PDC1 [YLR044C] or PDC5 [YLR134W]

6. aldehyde dehydrogenase (2-methylbutanol, NAD)
   2-methylbutanal + H+ + NADH => 2-methylbutanol + NAD  (cytoplasm)
   Genes: ADH5 [YBR145W] or SFA1 [YDL168W] or ADH1 [YOL086C]

7. alcohol acetyltransferase (2-methylbutanol)
   2-methylbutanol + acetyl-CoA => 2-methylbutyl acetate + CoA  (cytoplasm)
   Genes: ATF2 [YGR177C] or ATF1 [YOR377W]

8. aldehyde dehydrogenase (2-methylbutanol, NADP)
   2-methylbutanal + H+ + NADPH => 2-methylbutanol + NADP(+)  (cytoplasm)
   Genes: ADH7 [YCR105W] or YPR1 [YDR368W] or ADH6 [YMR318C]

9. alcohol acetyltransferase (ethanol)
   acetyl-CoA + ethanol => CoA + ethyl acetate  (cytoplasm)
   Genes: ATF2 [YGR177C] or ATF1 [YOR377W]

10. alcohol acetyltransferase (phenylethanol alcohol)
   2-phenylethanol + acetyl-CoA => CoA + phenethyl acetate  (cytoplasm)
   Genes: ATF2 [YGR177C] or ATF1 [YOR377W]

11. aldehyde dehydrogenase (2-methylbutanol, NAD)
   2-methylbutanal + H+ + NADH => 2-methylbutanol + NAD  (cytoplasm)
   Genes: ADH4 [YGL256W] or ADH3 [YMR083W]

12. aldehyde dehydrogenase (isoamyl alcohol, NAD)
   3-methylbutanal + H+ + NADH => isoamylol + NAD  (cytoplasm)
   Genes: ADH5 [YBR145W] or SFA1 [YDL168W] or ADH1 [YOL086C]
   Note: MetaNetX ID curated (PR #220)

13. alcohol acetyltransferase (isoamyl alcohol)
   acetyl-CoA + isoamylol => CoA + isoamyl acetate  (cytoplasm)
   Genes: ATF2 [YGR177C] or ATF1 [YOR377W]

14. aldehyde dehydrogenase (isoamyl alcohol, NAD)
   3-methylbutanal + H+ + NADH => isoamylol + NAD  (cytoplasm)
   Genes: ADH4 [YGL256W] or ADH3 [YMR083W]
   Note: MetaNetX ID curated (PR #220)

15. aldehyde dehydrogenase (isoamyl alcohol, NADP)
   3-methylbutanal + H+ + NADPH => isoamylol + NADP(+)  (cytoplasm)
   Genes: ADH7 [YCR105W] or ADH6 [YMR318C]
   Note: MetaNetX ID curated (PR #220)

16. aldehyde dehydrogenase (isobutyl alcohol, NAD)
   H+ + isobutyraldehyde + NADH => isobutanol + NAD  (cytoplasm)
   Genes: ADH4 [YGL256W] or ADH3 [YMR083W]